One subsystem of AGORA2 Veillonella atypica KON, a genome-scale metabolic model of Veillonella atypica KON, version 2.01: 3 reactions and 2 genes.

reaction | equation | compartment | EC | gene rule | PMID
Serine C-Palmitoyltransferase | H+ + Palmitoyl-CoA (n-C16:0CoA) + L-serine → (2S)-1-hydroxy-3-oxooctadecan-2-aminium + CO2 + CoA | cytosol | 2.3.1.50 | WP_005384415.1 | -
S-Adenosyl-L-Methionine:Methylethanolamine Phosphate N-Methyltransferase | N-methylethanolaminium phosphate(1-) + S-Adenosyl-L-methionine ⇌ Phosphodimethylethanolamine + S-Adenosyl-L-homocysteine + 2 H+ | cytosol | 2.1.1.103 | WP_005382340.1 | -
S-Adenosyl-L-Methionine:Phosphodimethylethanolamine N-Methyltransferase | Phosphodimethylethanolamine + S-Adenosyl-L-methionine ⇌ S-Adenosyl-L-homocysteine + choline phosphate(1-) | cytosol | 2.1.1.103 | WP_005382340.1 | -

Subsystem: Sphingolipid metabolism